# Oxidative phosphorylation - Glutamicibacter sp. M10
KEGG pathway glm00190
Organism: Glutamicibacter sp. M10 (Prokaryotes > Bacteria > Actinomycetota > Glutamicibacter)
The steps and any description are KEGG's general ones. This genome's genes are matched to them by orthology.
Only part of this genome's gene assignments is listed here.
Class: Metabolism > Energy metabolism

Reactions:
- Succinate + Quinone => Fumarate + Hydroquinone. Quinone + Succinate <=> Hydroquinone + Fumarate (R02164, EC 1.3.5.1). Catalysed by succinate dehydrogenase flavoprotein subunit: N6V40_10760; succinate dehydrogenase iron-sulfur subunit: N6V40_16210; succinate dehydrogenase cytochrome b subunit: sdhC (N6V40_16195).

Other genes on the map:
- cydB (N6V40_09580): cytochrome bd ubiquinol oxidase subunit II [K00426; EC 7.1.1.7]
- atpB (N6V40_13760): F-type H+-transporting ATPase subunit a [K02108]
- atpA (N6V40_13740): F-type H+/Na+-transporting ATPase subunit alpha [K02111; EC 7.1.2.2, 7.2.2.1]
- atpD (N6V40_13730): F-type H+/Na+-transporting ATPase subunit beta [K02112; EC 7.1.2.2, 7.2.2.1]
- ctaD (N6V40_11730): cytochrome c oxidase subunit I [K02274; EC 7.1.1.9]
- coxB (N6V40_11725): cytochrome c oxidase subunit II [K02275; EC 7.1.1.9]
- N6V40_11750: Rieske 2Fe-2S domain-containing protein [K03890; EC 7.1.1.8]

Modules complete in this genome:
- Succinate dehydrogenase, prokaryotes (M00149)
- Cytochrome bc1 complex respiratory unit (M00151)
- Cytochrome c oxidase, prokaryotes (M00155)
- F-type ATPase, prokaryotes and chloroplasts (M00157)
